Exchange and demand reactions in Komagataella phaffii GS115
Subsystem of Caspeta2012 - Genome-scale metabolic network of Pichia pastoris (iLC915) (Ampholyt/ppa-yli-comparison), a genome-scale metabolic model of Komagataella phaffii GS115. It holds 57 reactions.

Boundary reactions, extracellular, closed by default: (R)-Lactate_C3H6O3; (S)-Lactate_C3H6O3; Acetate_C2H4O2; L-Alanine_C3H7NO2; (S)(+)-Allantoin_C4H6N4O3; L-Arginine_C6H14N4O2; L-Asparagine_C4H8N2O3; L-Aspartate_C4H7NO4; Cellobiose_C12H22O11; L-Cysteine_C3H7NO2S; L-Alanine_C3H7NO2; Ethanol_C2H6O; Formate; beta-D-Fructose_C6H12O6; L-Glutamine_C5H10N2O3; L-Glutamate_C5H9NO4; Glycerol_C3H8O3; Glycine_C2H5NO2; L-Histidine_C6H9N3O2; L-Isoleucine_C6H13NO2; L-Leucine_C6H13NO2; L-Lysine_C6H14N2O2; Mannitol_C6H14O6; L-Methionine_C5H11NO2S; Methanol_CH4O; (9Z)-Octadecenoic acid_C18H34O2; L-Ornithine_C5H12N2O2; L-Phenylalanine_C9H11NO2; L-Proline_C5H9NO2; Pyruvate_C3H4O3; L-Serine_C3H7NO3; D-Sorbitol_C6H14O6; Thiamin_C12H17N4OS; alpha,alpha-Trehalose_C12H22O11; L-Threonine_C4H9NO3; L-Tryptophan_C11H12N2O2; L-Tyrosine_C9H11NO3; L-Valine_C5H11NO2.

Boundary reactions, extracellular, enters the system: Acyl-carrier protein_HSR; Biotin_C10H16N2O3S; Chitin; Fe2+_Fe; NH3_NH3; Oxygen_O2; Orthophosphate_H3PO4; Sulfate_H2SO4; Sulfur_S.

Boundary reactions, extracellular, leaves the system: D-Arabitol; Biomass; CO2_CO2; Urea_CH4N2O; FAB.

Boundary reactions, cytoplasm, closed by default: Carnitine_C7H16NO3; CoA_C21H36N7O16P3S.

Boundary reactions, extracellular, both ways: alpha-D-Glucose_C6H12O6; H2O_H2O.

Boundary reactions, cytoplasm, leaves the system: Protein.